One subsystem of AGORA2 Streptococcus pneumoniae SP19 BS75, a genome-scale metabolic model of Streptococcus pneumoniae SP19 BS75, version 2.01: 4 reactions and 5 genes.

1. Adenine Phosphoribosyltransferase, EC 2.4.2.7, 2.4.2.8
   Adenine + 5-Phospho-alpha-D-ribose 1-diphosphate => AMP + Diphosphate  (cytosol)
   Genes: CGSSP19BS75_RS22075

2. Guanine Phosphoribosyltransferase, EC 2.4.2.22, 2.4.2.7, 2.4.2.8
   Guanine + 5-Phospho-alpha-D-ribose 1-diphosphate => GMP + Diphosphate  (cytosol)
   Genes: CGSSP19BS75_RS23920

3. Hypoxanthine Phosphoribosyltransferase (Hypoxanthine), EC 2.4.2.8
   Hypoxanthine + 5-Phospho-alpha-D-ribose 1-diphosphate => IMP + Diphosphate  (cytosol)
   Genes: CGSSP19BS75_RS23920

4. uracil phosphoribosyltransferase, EC 2.4.2.9
   5-Phospho-alpha-D-ribose 1-diphosphate + uracil => Diphosphate + UMP  (cytosol)
   Genes: (CGSSP19BS75_RS14560 or CGSSP19BS75_RS23605 or CGSSP19BS75_RS20865) and CGSSP19BS75_RS20865

Subsystem: Nucleotide salvage pathway